# beta-Alanine metabolism - Rhodococcus erythropolis BG43
KEGG pathway reb00410
Organism: Rhodococcus erythropolis BG43 (Prokaryotes > Bacteria > Actinomycetota > Rhodococcus)
Genes are placed on KEGG's reference pathway by orthology. The organism may not use every step.
Only part of this genome's gene assignments is listed here.
Class: Metabolism > Metabolism of other amino acids

## Reactions
  Propanoyl-CoA <=> Propenoyl-CoA. Propanoyl-CoA + Oxygen <=> Propenoyl-CoA + Hydrogen peroxide (R12356, EC 1.3.3.6). Catalysed by acyl-CoA oxidase: XU06_08180.
  Propenoyl-CoA <=> 3-Hydroxypropionyl-CoA. 3-Hydroxypropionyl-CoA <=> Propenoyl-CoA + H2O (R03045, EC 4.2.1.17). Catalysed by enoyl-CoA hydratase: XU06_11285, XU06_18540; 3-hydroxyacyl-CoA dehydrogenase / enoyl-CoA hydratase / 3-hydroxybutyryl-CoA epimerase: XU06_02070.
  3-Oxopropanoate => Acetyl-CoA. 3-Oxopropanoate + CoA + NAD+ <=> Acetyl-CoA + CO2 + NADH + H+ (R00705, EC 1.2.1.18, 1.2.1.27). Catalysed by malonate-semialdehyde dehydrogenase (acetylating) / methylmalonate-semialdehyde dehydrogenase: XU06_09910, XU06_18560.
  3-Oxopropanoate => Acetyl-CoA. 3-Oxopropanoate + CoA + NADP+ <=> Acetyl-CoA + CO2 + NADPH + H+ (R00706, EC 1.2.1.18). Catalysed by malonate-semialdehyde dehydrogenase (acetylating) / methylmalonate-semialdehyde dehydrogenase: XU06_09910, XU06_18560.
  beta-Alanine <=> 3-Oxopropanoate. beta-Alanine + 2-Oxoglutarate <=> 3-Oxopropanoate + L-Glutamate (R00908, EC 2.6.1.19). Catalysed by 4-aminobutyrate aminotransferase / (S)-3-amino-2-methylpropionate transaminase / 5-aminovalerate transaminase: XU06_03035, XU06_26805.
  beta-Alanine => Pantothenate. ATP + (R)-Pantoate + beta-Alanine <=> AMP + Diphosphate + Pantothenate (R02473, EC 6.3.2.1). Catalysed by pantoate--beta-alanine ligase: XU06_03295.
  L-Aspartate => beta-Alanine. L-Aspartate <=> beta-Alanine + CO2 (R00489, EC 4.1.1.11, 4.1.1.15). Catalysed by aspartate 1-decarboxylase: XU06_03300; glutamate decarboxylase: XU06_16420.
  3-Aminopropanal => beta-Alanine. 3-Aminopropanal + NAD+ + H2O <=> beta-Alanine + NADH + H+ (R00904, EC 1.2.1.3). Catalysed by aldehyde dehydrogenase (NAD+): XU06_02720, XU06_05240, XU06_15820, XU06_23795, XU06_29510.
  4-Aminobutyraldehyde => 4-Aminobutanoate. 4-Aminobutyraldehyde + NAD+ + H2O <=> 4-Aminobutanoate + NADH + H+ (R02549, EC 1.2.1.3). Catalysed by aldehyde dehydrogenase (NAD+): XU06_02720, XU06_05240, XU06_15820, XU06_23795, XU06_29510.
